One subsystem of filtered-Reactions.tbl (DriesClose/Validation-PaRMMoSaHN), a genome-scale metabolic model of an organism or community that the file does not name: 3 reactions and 1 gene.

1. Allantoin amidohydrolase, EC 3.5.2.5
   H2O + Allantoin → Allantoate  (cytosol)
   Genes: MAHDIM_06145

2. Allantoin amidohydrolase, EC 3.5.2.5
   H2O + (R)-Allantoin → Allantoate  (cytosol)
   Genes: MAHDIM_06145

3. (S)(+)-Allantoin amidohydrolase, EC 3.5.2.5
   H2O + (S)-(+)-allantoin → Allantoate  (cytosol)
   Genes: MAHDIM_06145

Subsystem: allantoin degradation to ureidoglycolate I (urea producing)